# Cardiolipin Biosynthesis CL(15:0/i-17:0/i-18:0/25:0) (SMP0223276)

Organism: Homo sapiens
Category: Metabolite Pathway / Metabolic

## Reactions among these elements
1. Dihydroxyacetone phosphate + NADH => Glycerol 3-phosphate + NAD; catalysed by Glycerol-3-phosphate dehydrogenase [NAD(+)], cytoplasmic (GPD1)
2. CDP-DG(15:0/15:0) + Glycerol 3-phosphate => PGP(15:0/15:0) + Cytidine monophosphate; catalysed by CDP-diacylglycerol--glycerol-3-phosphate 3-phosphatidyltransferase, mitochondrial

## Proteins
Glycerol-3-phosphate dehydrogenase [NAD(+)], cytoplasmic (GPD1, P21695); 1-Acyl-sn-glycerol-3-phosphate acyltransferase epsilon (AGPAT5, Q9NUQ2); Phosphatidate cytidylyltransferase 2 (CDS2, O95674); CDP-diacylglycerol--glycerol-3-phosphate 3-phosphatidyltransferase, mitochondrial (PGS1, Q32NB8); Phosphatidylglycerophosphatase and protein-tyrosine phosphatase 1 (PTPMT1, Q8WUK0); Cardiolipin synthase (CRLS1, Q9UJA2); Glycerol-3-phosphate acyltransferase

## Genes in the diagram
GPAM

## Metabolites
CDP-DG(15:0/15:0); Coenzyme A; Cytidine monophosphate; Cytidine triphosphate; Dihydroxyacetone phosphate; Glycerol 3-phosphate; Hydrogen Ion; LysoPA(15:0/0:0); NAD; NADH; Oleoyl-CoA; PA(15:0/15:0); PG(16:0/16:0); PGP(15:0/15:0); Phosphate; Pyrophosphate; Tetradecanoyl-CoA ; Water

## Summary
Cardiolipin (CL) is an important component of the inner mitochondrial membrane where it constitutes about 20% of the total lipid composition. It is essential for the optimal function of numerous enzymes that are involved in mitochondrial energy metabolism (Wikipedia). Cardiolipin biosynthesis occurs mainly in the mitochondria, but there also exists an alternative synthesis route for CDP-diacylglycerol that takes place in the endoplasmic reticulum. This second route may supplement this pathway. All membrane-localized enzymes are coloured dark green in the image. First, dihydroxyacetone phosphate (or glycerone phosphate) from glycolysis is used by the cytosolic enzyme glycerol-3-phosphate dehydrogenase [NAD(+)] to synthesize sn-glycerol 3-phosphate. Second, the mitochondrial outer membrane enzyme glycerol-3-phosphate acyltransferase esterifies an acyl-group to the sn-1 position of sn-glycerol 3-phosphate to form 1-acyl-sn-glycerol 3-phosphate (lysophosphatidic acid or LPA). Third, the enzyme 1-acyl-sn-glycerol-3-phosphate acyltransferase converts LPA into phosphatidic acid (PA or 1,2-diacyl-sn-glycerol 3-phosphate) by esterifying an acyl-group to the sn-2 position of the glycerol backbone. PA is then transferred to the inner mitochondrial membrane to continue cardiolipin synthesis. Fourth, magnesium-dependent phosphatidate cytidylyltransferase catalyzes the conversion of PA into CDP-diacylglycerol. Fifth, CDP-diacylglycerol--glycerol-3-phosphate 3-phosphatidyltransferase synthesizes phosphatidylglycerophosphate (PGP). Sixth, phosphatidylglycerophosphatase and protein-tyrosine phosphatase dephosphorylates PGP to form phosphatidylglycerol (PG). Last, cardiolipin synthase catalyzes the synthesis of cardiolipin by transferring a phosphatidyl group from a second CDP-diacylglycerol to PG. It requires a divalent metal cation cofactor.

## References
PMID 16678169, PMID 21173190, PMID 22409430, PMID 16460752, PMID 24549054, PMID 7772607, PMID 14702039, PMID 17974005